Path2Models BMID000000141483: Fatty acid biosynthesis
Organism: Streptococcus pyogenes serotype M12 (strain MGAS2096)
48 reactions and 14 genes.
The model assigns no subsystems; reactions are grouped by the KEGG pathway of their KEGG reaction, so a group may be only a fragment of its pathway. Arrows are two-way because the pipeline did not curate directions.

reaction | equation | compartment | EC | gene rule | PMID
Hexadecanoyl-[acyl-carrier protein]:malonyl-CoA C-acyltransferase(decarboxylating, oxoacyl- and enoyl-reducing) | H(+) + NADH(2-) + trans-Hexadec-2-enoyl-[acp] <-> NAD(+) + palmitoyl-[acyl-carrier protein] | intracellular | 1.3.1.9, 2.3.1.86 | MGAS2096_Spy1520 | -
R07762 | CO(2) + 3-Oxostearoyl-[acp] + holo-[acyl-carrier protein] <-> carboxyacetyl-[acyl-carrier protein] + palmitoyl-[acyl-carrier protein] | intracellular | 2.3.1.179, 2.3.1.199, 2.3.1.41 | MGAS2096_Spy1517 | -
Oleoyl-[acyl-carrier protein] hydrolase | H2O + palmitoyl-[acyl-carrier protein] <-> H(+) + palmitate + holo-[acyl-carrier protein] | intracellular | 2.3.1.85, 3.1.2.14 | MGAS2096_Spy0840 | -
R08163 | stearate + holo-[acyl-carrier protein] <-> Octadecanoyl-[acyl-carrier protein] + H2O | intracellular | 3.1.2.14 | MGAS2096_Spy0840 | -
R07765 | H(+) + NADH(2-) + (2E)-Octadecenoyl-[acp] <-> Octadecanoyl-[acyl-carrier protein] + NAD(+) | intracellular | 1.3.1.93 | MGAS2096_Spy1520 | -
Tetradecanoyl-[acyl-carrier protein]:malonyl-CoA C-acyltransferase(decarboxylating, oxoacyl- and enoyl-reducing) | H(+) + NADH(2-) + trans-Tetradec-2-enoyl-[acp] <-> myristoyl-[acyl-carrier protein] + NAD(+) | intracellular | 1.3.1.9, 2.3.1.86 | MGAS2096_Spy1520 | -
R08159 | H2O + myristoyl-[acyl-carrier protein] <-> H(+) + myristate + holo-[acyl-carrier protein] | intracellular | 3.1.2.14 | MGAS2096_Spy0840 | -
Oleoyl-[acyl-carrier-protein] hydrolase | oleate + holo-[acyl-carrier protein] <-> Oleoyl-[acyl-carrier protein] + H2O | intracellular | 3.1.2.14 | MGAS2096_Spy0840 | -
Dodecanoyl-[acyl-carrier-protein] hydrolase | H2O + a dodecanoyl-[acp] <-> H(+) + laurate + holo-[acyl-carrier protein] | intracellular | 3.1.2.14, 3.1.2.21 | MGAS2096_Spy0840 | -
acetyl-CoA:[acyl-carrier-protein] S-acetyltransferase | CoA + acetyl-[acyl-carrier protein] <-> acetyl-CoA(4-) + holo-[acyl-carrier protein] | intracellular | 2.3.1.179, 2.3.1.180, 2.3.1.38, 2.3.1.41, 2.3.1.85, 2.3.1.86 | MGAS2096_Spy1522 | -
Acyl-[acyl-carrier-protein]:malonyl-[acyl-carrier-protein] C-acyltransferase (decarboxylating) | acetyl-[acyl-carrier protein] + carboxyacetyl-[acyl-carrier protein] <-> acetoacetyl-[acyl-carrier protein] + CO(2) + holo-[acyl-carrier protein] | intracellular | 2.3.1.179, 2.3.1.180, 2.3.1.41, 2.3.1.85, 2.3.1.86 | MGAS2096_Spy1522 or MGAS2096_Spy1517 | -
Tetradecanoyl-[acyl-carrier protein]:malonyl-[acyl-carrier-protein] C-acyltransferase (decarboxylating) | CO(2) + 3-oxopalmitoyl-[acyl-carrier protein] + holo-[acyl-carrier protein] <-> carboxyacetyl-[acyl-carrier protein] + myristoyl-[acyl-carrier protein] | intracellular | 2.3.1.179, 2.3.1.180, 2.3.1.41, 2.3.1.85, 2.3.1.86 | MGAS2096_Spy1517 | -
dodecanoyl-[acyl-carrier-protein]:malonyl-[acyl-carrier-protein] C-acyltransferase (decarboxylating) | CO(2) + 3-Oxotetradecanoyl-[acp] + holo-[acyl-carrier protein] <-> carboxyacetyl-[acyl-carrier protein] + a dodecanoyl-[acp] | intracellular | 2.3.1.179, 2.3.1.180, 2.3.1.41, 2.3.1.85, 2.3.1.86 | MGAS2096_Spy1517 | -
Dodecanoyl-[acyl-carrier protein]:malonyl-CoA C-acyltransferase(decarboxylating, oxoacyl- and enoyl-reducing) | H(+) + NADH(2-) + trans-Dodec-2-enoyl-[acp] <-> a dodecanoyl-[acp] + NAD(+) | intracellular | 1.3.1.9, 2.3.1.86 | MGAS2096_Spy1520 | -
Dodecanoyl-[acyl-carrier protein]: malonyl-CoA C-acyltransferase(decarboxylating, oxoacyl- and enoyl-reducing and thioester-hydrolysing) | H(+) + trans-Dodec-2-enoyl-[acp] + NADPH <-> NADP(+) + a dodecanoyl-[acp] | intracellular | 1.3.1.10, 2.3.1.85 | MGAS2096_Spy1520 | -
R07763 | H(+) + 3-Oxostearoyl-[acp] + NADPH <-> 3-Hydroxyoctadecanoyl-[acp] + NADP(+) | intracellular | 1.1.1.100 | MGAS2096_Spy0378 or MGAS2096_Spy1518 | -
R07764 | H2O + (2E)-Octadecenoyl-[acp] <-> 3-Hydroxyoctadecanoyl-[acp] | intracellular | 4.2.1.134 | MGAS2096_Spy1514 | -
(3R)-3-Hydroxypalmitoyl-[acyl-carrier-protein]:NADP+ oxidoreductase | H(+) + 3-oxopalmitoyl-[acyl-carrier protein] + NADPH <-> (3R)-3-Hydroxypalmitoyl-[acyl-carrier protein] + NADP(+) | intracellular | 1.1.1.100, 2.3.1.85, 2.3.1.86 | MGAS2096_Spy0378 or MGAS2096_Spy1518 | -
(3R)-3-Hydroxypalmitoyl-[acyl-carrier-protein] hydro-lyase | H2O + trans-Hexadec-2-enoyl-[acp] <-> (3R)-3-Hydroxypalmitoyl-[acyl-carrier protein] | intracellular | 2.3.1.85, 2.3.1.86, 4.2.1.59, 4.2.1.61 | MGAS2096_Spy1514 | -
(3R)-3-Hydroxytetradecanoyl-[acyl-carrier-protein]:NADP+ oxidoreductase | H(+) + 3-Oxotetradecanoyl-[acp] + NADPH <-> (3R)-3-Hydroxytetradecanoyl-[acyl-carrier protein] + NADP(+) | intracellular | 1.1.1.100, 2.3.1.85, 2.3.1.86 | MGAS2096_Spy0378 or MGAS2096_Spy1518 | -
(3R)-3-Hydroxypalmitoyl-[acyl-carrier-protein] hydro-lyase | H2O + trans-Tetradec-2-enoyl-[acp] <-> (3R)-3-Hydroxytetradecanoyl-[acyl-carrier protein] | intracellular | 2.3.1.85, 2.3.1.86, 4.2.1.59, 4.2.1.61 | MGAS2096_Spy1514 | -
(3R)-3-Hydroxydodecanoyl-[acyl-carrier-protein]:NADP+ oxidoreductase | H(+) + 3-Oxododecanoyl-[acp] + NADPH <-> (R)-3-Hydroxydodecanoyl-[acp] + NADP(+) | intracellular | 1.1.1.100, 2.3.1.85, 2.3.1.86 | MGAS2096_Spy0378 or MGAS2096_Spy1518 | -
(3R)-3-Hydroxybutanoyl-[acyl-carrier-protein] hydro-lyase | H2O + trans-Dodec-2-enoyl-[acp] <-> (R)-3-Hydroxydodecanoyl-[acp] | intracellular | 2.3.1.85, 2.3.1.86, 4.2.1.58, 4.2.1.59, 4.2.1.60, 4.2.1.61 | MGAS2096_Spy1514 | -
(3R)-3-Hydroxydecanoyl-[acyl-carrier-protein]:NADP+ oxidoreductase | H(+) + 3-Oxodecanoyl-[acp] + NADPH <-> (3R)-3-Hydroxydecanoyl-[acyl-carrier protein] + NADP(+) | intracellular | 1.1.1.100, 2.3.1.85, 2.3.1.86 | MGAS2096_Spy0378 or MGAS2096_Spy1518 | -
(3R)-3-Hydroxybutanoyl-[acyl-carrier-protein] hydro-lyase | H2O + trans-Dec-2-enoyl-[acp] <-> (3R)-3-Hydroxydecanoyl-[acyl-carrier protein] | intracellular | 2.3.1.85, 2.3.1.86, 4.2.1.58, 4.2.1.59, 4.2.1.60, 4.2.1.61 | MGAS2096_Spy1514 | -
(3R)-3-Hydroxyoctanoyl-[acyl-carrier-protein]:NADP+ oxidoreductase | H(+) + 3-Oxooctanoyl-[acp] + NADPH <-> (3R)-3-Hydroxyoctanoyl-[acyl-carrier protein] + NADP(+) | intracellular | 1.1.1.100, 2.3.1.85, 2.3.1.86 | MGAS2096_Spy0378 or MGAS2096_Spy1518 | -
(3R)-3-Hydroxybutanoyl-[acyl-carrier-protein] hydro-lyase | H2O + trans-Oct-2-enoyl-[acp] <-> (3R)-3-Hydroxyoctanoyl-[acyl-carrier protein] | intracellular | 2.3.1.85, 2.3.1.86, 4.2.1.58, 4.2.1.59, 4.2.1.61 | MGAS2096_Spy1514 | -
(3R)-3-Hydroxyhexanoyl-[acyl-carrier-protein]:NADP+ oxidoreductase | H(+) + 3-Oxohexanoyl-[acp] + NADPH <-> (R)-3-Hydroxyhexanoyl-[acp] + NADP(+) | intracellular | 1.1.1.100, 2.3.1.85, 2.3.1.86 | MGAS2096_Spy0378 or MGAS2096_Spy1518 | -
(3R)-3-Hydroxybutanoyl-[acyl-carrier-protein] hydro-lyase | H2O + trans-Hex-2-enoyl-[acp] <-> (R)-3-Hydroxyhexanoyl-[acp] | intracellular | 2.3.1.85, 2.3.1.86, 4.2.1.58, 4.2.1.59 | MGAS2096_Spy1514 | -
(3R)-3-Hydroxybutanoyl-[acyl-carrier protein]:NADP+ oxidoreductase | H(+) + acetoacetyl-[acyl-carrier protein] + NADPH <-> NADP(+) + (3R)-3-Hydroxybutanoyl-[acyl-carrier protein] | intracellular | 1.1.1.100, 2.3.1.85, 2.3.1.86 | MGAS2096_Spy0378 or MGAS2096_Spy1518 | -
(3R)-3-Hydroxybutanoyl-[acyl-carrier-protein] hydro-lyase | H2O + But-2-enoyl-[acyl-carrier protein] <-> (3R)-3-Hydroxybutanoyl-[acyl-carrier protein] | intracellular | 4.2.1.58, 4.2.1.59 | MGAS2096_Spy1514 | -
Hexadecanoyl-[acyl-carrier protein:malonyl-CoA C-acyltransferase(decarboxylating, oxoacyl- and enoyl-reducing and thioester-hydrolysing) | H(+) + trans-Hexadec-2-enoyl-[acp] + NADPH <-> NADP(+) + palmitoyl-[acyl-carrier protein] | intracellular | 1.3.1.10, 2.3.1.85 | MGAS2096_Spy1520 | -
Tetradecanoyl-[acyl-carrier protein]:malonyl-CoA C-acyltransferase(decarboxylating, oxoacyl- and enoyl-reducing and thioester-hydrolysing) | H(+) + trans-Tetradec-2-enoyl-[acp] + NADPH <-> NADP(+) + myristoyl-[acyl-carrier protein] | intracellular | 1.3.1.10, 2.3.1.85 | MGAS2096_Spy1520 | -
Decanoyl-[acyl-carrier protein]:malonyl-CoA C-acyltransferase(decarboxylating, oxoacyl- and enoyl-reducing and thioester-hydrolysing) | H(+) + trans-Dec-2-enoyl-[acp] + NADPH <-> decanoyl-[acyl-carrier protein] + NADP(+) | intracellular | 1.3.1.10, 2.3.1.85 | MGAS2096_Spy1520 | -
Decanoyl-[acyl-carrier protein]:malonyl-CoA C-acyltransferase(decarboxylating, oxoacyl- and enoyl-reducing) | H(+) + NADH(2-) + trans-Dec-2-enoyl-[acp] <-> decanoyl-[acyl-carrier protein] + NAD(+) | intracellular | 1.3.1.9, 2.3.1.86 | MGAS2096_Spy1520 | -
Decanoyl-[acyl-carrier protein]:malonyl-[acyl-carrier-protein] C-acyltransferase (decarboxylating) | CO(2) + 3-Oxododecanoyl-[acp] + holo-[acyl-carrier protein] <-> decanoyl-[acyl-carrier protein] + carboxyacetyl-[acyl-carrier protein] | intracellular | 2.3.1.179, 2.3.1.180, 2.3.1.41, 2.3.1.85, 2.3.1.86 | MGAS2096_Spy1517 | -
Octanoyl-[acyl-carrier protein]:malonyl-[acyl-carrier-protein] C-acyltransferase (decarboxylating) | CO(2) + 3-Oxodecanoyl-[acp] + holo-[acyl-carrier protein] <-> carboxyacetyl-[acyl-carrier protein] + octanoyl-[acyl-carrier protein] | intracellular | 2.3.1.179, 2.3.1.180, 2.3.1.41, 2.3.1.85, 2.3.1.86 | MGAS2096_Spy1517 | -
hexanoyl-[acyl-carrier protein]:malonyl-[acyl-carrier-protein] C-acyltransferase (decarboxylating) | CO(2) + 3-Oxooctanoyl-[acp] + holo-[acyl-carrier protein] <-> carboxyacetyl-[acyl-carrier protein] + Hexanoyl-[acp] | intracellular | 2.3.1.179, 2.3.1.180, 2.3.1.41, 2.3.1.85, 2.3.1.86 | MGAS2096_Spy1517 | -
Hexanoyl-[acyl-carrier protein]:malonyl-CoA C-acyltransferase(decarboxylating, oxoacyl- and enoyl-reducing) | H(+) + NADH(2-) + trans-Hex-2-enoyl-[acp] <-> Hexanoyl-[acp] + NAD(+) | intracellular | 1.3.1.9, 2.3.1.86 | MGAS2096_Spy1520 | -
Hexanoyl-[acyl-carrier protein]:oxoacyl- and enoyl-reducing and thioester-hydrolysing) | H(+) + trans-Hex-2-enoyl-[acp] + NADPH <-> Hexanoyl-[acp] + NADP(+) | intracellular | 1.3.1.10, 2.3.1.85 | MGAS2096_Spy1520 | -
Octanoyl-[acyl-carrier protein]:malonyl-CoA C-acyltransferase(decarboxylating, oxoacyl- and enoyl-reducing and thioester-hydrolysing) | H(+) + trans-Oct-2-enoyl-[acp] + NADPH <-> NADP(+) + octanoyl-[acyl-carrier protein] | intracellular | 1.3.1.10, 2.3.1.85 | MGAS2096_Spy1520 | -
Butyryl-[acyl-carrier protein]:malonyl-CoA C-acyltransferase(decarboxylating, oxoacyl- and enoyl-reducing and thioester-hydrolysing) | H(+) + But-2-enoyl-[acyl-carrier protein] + NADPH <-> Butyryl-[acp] + NADP(+) | intracellular | 1.3.1.10 | MGAS2096_Spy1520 | -
Butyryl-[acyl-carrier protein]:malonyl-CoA C-acyltransferase(decarboxylating, oxoacyl- and enoyl-reducing) | H(+) + NADH(2-) + But-2-enoyl-[acyl-carrier protein] <-> Butyryl-[acp] + NAD(+) | intracellular | 1.3.1.9, 2.3.1.86 | MGAS2096_Spy1520 | -
butyryl-[acyl-carrier protein]:malonyl-[acyl-carrier-protein] C-acyltransferase (decarboxylating) | CO(2) + 3-Oxohexanoyl-[acp] + holo-[acyl-carrier protein] <-> carboxyacetyl-[acyl-carrier protein] + Butyryl-[acp] | intracellular | 2.3.1.179, 2.3.1.180, 2.3.1.41, 2.3.1.85, 2.3.1.86 | MGAS2096_Spy1517 | -
Malonyl-CoA:[acyl-carrier-protein] S-malonyltransferase | CoA + carboxyacetyl-[acyl-carrier protein] <-> malonyl-CoA(5-) + holo-[acyl-carrier protein] | intracellular | 2.3.1.0, 2.3.1.39, 2.3.1.85, 2.3.1.86 | MGAS2096_Spy1519 | -
Acetyl-CoA:carbon-dioxide ligase (ADP-forming) | H(+) + malonyl-CoA(5-) + ADP + phosphate <-> acetyl-CoA(4-) + ATP + bicarbonate | intracellular | 6.4.1.2 | MGAS2096_Spy1511 or MGAS2096_Spy1512 or MGAS2096_Spy1513 or MGAS2096_Spy1515 or MGAS2096_Spy1516 | -
Octanoyl-[acyl-carrier protein]:malonyl-CoA C-acyltransferase(decarboxylating, oxoacyl- and enoyl-reducing) | H(+) + NADH(2-) + trans-Oct-2-enoyl-[acp] <-> NAD(+) + octanoyl-[acyl-carrier protein] | intracellular | 1.3.1.9, 2.3.1.86 | MGAS2096_Spy1520 | -
Palmitate:CoA ligase (AMP-forming) | diphosphate(3-) + AMP + palmitoyl-CoA <-> palmitate + CoA + ATP | intracellular | 6.2.1.12, 6.2.1.3 | MGAS2096_Spy0452 | -